Lactobacillus rhamnosus strain Lrh27 (Tjmoutinho/Lactobacillus): Glyoxylate and dicarboxylate metabolism
Organism: Lacticaseibacillus rhamnosus
8 reactions and 10 genes.
The model file names no subsystems; reactions are grouped by the subsystem or pathway that their identifiers have in BiGG, VMH, KEGG or MetaCyc, so a group may be only a fragment of its pathway.

1. (R)-Glycerate:NAD+ oxidoreductase, EC 1.1.1.60
   NAD + Glycerate ⇌ NADH + H+ + Tartronate semialdehyde  (cytosol)
   Genes: 47715_._159_._peg_._1436 or 47715_._159_._peg_._1436

2. (R)-Glycerate:NADP+ oxidoreductase, EC 1.1.1.60
   NADP + Glycerate ⇌ NADPH + H+ + Tartronate semialdehyde  (cytosol)
   Genes: 47715_._159_._peg_._1436 or 47715_._159_._peg_._1436

3. glycine synthase, EC 1.4.4.2, 1.8.1.4, 2.1.2.10
   NAD + Glycine + Tetrahydrofolate ⇌ NADH + CO2 + NH3 + 5-10-Methylenetetrahydrofolate  (cytosol)
   Genes: 47715_._159_._peg_._1861

4. 4-hydroxy-2-oxoglutarate glyoxylate-lyase (pyruvate-forming), EC 4.1.3.16, 4.1.3.42
   4-Hydroxy-2-oxoglutarate ⇌ Pyruvate + Glyoxalate  (cytosol)
   Genes: ((47715_._159_._peg_._1928 or 47715_._159_._peg_._1929 or 47715_._159_._peg_._967 or 47715_._159_._peg_._975) and (47715_._159_._peg_._1928 or 47715_._159_._peg_._975)) or (47715_._159_._peg_._1928 or 47715_._159_._peg_._975)

5. Glycolate:NADP+ oxidoreductase, EC 1.1.1.26, 1.1.1.79
   NADP + Glycolate ⇌ NADPH + Glyoxalate + H+  (cytosol)
   Genes: 47715_._159_._peg_._1497 and 47715_._159_._peg_._1497

6. Glycolate:NAD+ oxidoreductase, EC 1.1.1.26, 1.1.1.29, 1.1.99.14
   NAD + Glycolate ⇌ NADH + Glyoxalate + H+  (cytosol)
   Genes: (47715_._159_._peg_._1497 and 47715_._159_._peg_._1497) or 47715_._159_._peg_._1497

7. 2-Phosphoglycolate phosphohydrolase, EC 3.1.3.18
   H2O + 2-Phosphoglycolate → Phosphate + Glycolate  (cytosol)
   Genes: 47715_._159_._peg_._2556

8. hydroxypyruvate carboxy-lyase (glycolaldehyde-forming), EC 4.1.1.40
   H+ + Hydroxypyruvate ⇌ CO2 + Glycolaldehyde  (cytosol)
   Genes: 47715_._159_._peg_._2268 or 47715_._159_._peg_._2269